Pathway: Sulfur cycle - Acutalibacter muris
KEGG pathway amur01320
Organism: Acutalibacter muris (Prokaryotes > Bacteria > Clostridia > Acutalibacter)
The steps and any description are KEGG's general ones. This genome's genes are matched to them by orthology.
Class: Pathway map

Reactions:
* Hydrogen sulfide => L-Cysteine. O-Acetyl-L-serine + Hydrogen sulfide <=> L-Cysteine + Acetate (R00897, EC 2.5.1.47). Catalysed by cysteine synthase: ADH66_00660.

Modules complete in this genome:
* Cysteine biosynthesis, serine => cysteine (M00021)
